Genome-scale model of Yarrowia lipolytica W29 (yhong075-sketch/iyali26_gem): Amino sugar and nucleotide sugar metabolism
Organism: Yarrowia lipolytica
14 reactions and 20 genes.

- ATP + D-glucosamine => H+_p+1 + ADP + alpha-D-glucosamine 6-phosphate in the cytoplasm. ATP:D-glucosamine 6-phosphotransferase (EC 2.7.1.1, 2.7.1.-), encoded by COBRAProtein414 [YALI1B29133g] or YALI1_E18539g [YALI1E18539g] or COBRAProtein971 [YALI1E24028g]. Rhea 10948, 10949; KEGG R01961; MetaNetX MNXR145193.
- L-glutamine + D-fructose 6-phosphate + 2 H+_p+1 => L-glutamate + alpha-D-glucosamine 6-phosphate in the cytoplasm. glutamine-fructose-6-phosphate transaminase (EC 2.6.1.16), encoded by YALI1_B27874g [YALI1B27874g]. Rhea 13237, 13238; KEGG R00768; MetaNetX MNXR144996.
- H2O + alpha-D-glucosamine 6-phosphate => ammonium + D-fructose 6-phosphate + 2 H+_p+1 in the cytoplasm. glucosamine-6-phosphate deaminase (EC 3.5.99.6), encoded by YALI1_C01965g [YALI1C01965g]. Rhea 12172, 12173; KEGG R00765; MetaNetX MNXR115917.
- alpha-D-glucosamine 1-phosphate + H+_p+1 <=> alpha-D-glucosamine 6-phosphate in the cytoplasm. phosphoglucosamine mutase (EC 5.4.2.10, 5.4.2.3), encoded by YALI1_E35005g [YALI1E35005g]. MetaNetX MNXR198503.
- acetyl-CoA + alpha-D-glucosamine 6-phosphate <=> coenzyme A + N-acetyl-D-glucosamine 6-phosphate in the cytoplasm. N-acetylglucosamine-6-phosphate synthase (EC 2.3.1.4), encoded by YALI1_D25450g [YALI1D25450g]. Rhea 10292, 10293; KEGG R02058; MetaNetX MNXR190527.
- N-acetyl-D-glucosamine 6-phosphate <=> N-acetyl-alpha-D-glucosamine 1-phosphate in the cytoplasm. phosphoacetylglucosamine mutase (EC 5.4.2.3), encoded by YALI1_E35005g [YALI1E35005g]. MetaNetX MNXR152761.
- UTP + N-acetyl-alpha-D-glucosamine 1-phosphate <=> 2 H+_p+1 + diphosphate + UDP-N-acetyl-alpha-D-glucosamine in the cytoplasm. UDP-N-acetylglucosamine diphosphorylase (EC 2.7.7.23), encoded by YALI1_E03762g [YALI1E03762g]. Rhea 13509, 13510; KEGG R00416; MetaNetX MNXR106519.
- H+_p+1 + UTP + N-acetyl-alpha-D-glucosamine 1-phosphate => diphosphate + UDP-N-acetyl-D-glucosamine in the cytoplasm. UTP:N-acetyl-alpha-D-glucosamine-1-phosphate uridylyltransferase (EC 2.7.7.23), encoded by YALI1_E03762g [YALI1E03762g]. Rhea 13509, 13510; KEGG R00416; MetaNetX MNXR106519.
- UDP-N-acetyl-alpha-D-glucosamine => H+_p+1 + UDP + chitin in the cytoplasm. chitin synthase (EC 2.4.1.16), encoded by YALI1_B21313g [YALI1B21313g] or YALI1_D34288g [YALI1D34288g] or YALI1_D04055g [YALI1D04055g] or YALI1_C33406g [YALI1C33406g] or COBRAProtein239 [YALI1E13223g] or COBRAProtein240 [YALI1E26181g] or YALI1_F36415g [YALI1F36415g]. MetaNetX MNXR137417.
- H2O [cytoplasm] + chitin [cytoplasm] => H+_p+1 [cytoplasm] + acetate [cytoplasm] + chitosan [endosome]. chitin deacetylase (EC 3.5.1.41), encoded by YALI1_F38476g [YALI1F38476g]. MetaNetX MNXR137416.
- H2O + chitin => N-Acetyl-D-Glucosamine in the cytoplasm. [1,4-(N-Acetyl-beta-D-glucosaminyl)]n glycanohydrolase (EC 3.2.1.14), encoded by YALI1_A02198g [YALI1A02198g] or YALI1_D28351g [YALI1D28351g] or YALI1_F06904g [YALI1F06904g]. MetaNetX MNXR135091.
- ATP + N-Acetyl-D-Glucosamine => ADP + N-acetyl-D-glucosamine 6-phosphate in the cytoplasm. N-Acetyl-D-Glucosamine kinase (EC 2.7.1.162), no gene assigned. MetaNetX MNXR137842.
- H2O + N-acetyl-D-glucosamine 6-phosphate => acetate + alpha-D-glucosamine 6-phosphate in the cytoplasm. N-Acetyl-D-glucosamine-6-phosphate amidohydrolase (EC 3.5.1.25), encoded by YALI1_E23988g [YALI1E23988g]. Rhea 22936, 22937; KEGG R02059; MetaNetX MNXR190617.
- N-acetyl-D-glucosamine 6-phosphate <=> N-acetyl-alpha-D-glucosamine 1-phosphate in the cytoplasm. N-Acetyl-D-glucosamine 1-phosphate 1,6-phosphomutase (EC 5.4.2.3), encoded by YALI1_E35005g [YALI1E35005g]. MetaNetX MNXR152761.